Lactobacillus plantarum strain HFC8 (Tjmoutinho/Lactobacillus): Nicotinate and nicotinamide metabolism
Organism: Lactiplantibacillus plantarum
10 reactions and 12 genes.
The model file names no subsystems; reactions are grouped by the subsystem or pathway that their identifiers have in BiGG, VMH, KEGG or MetaCyc, so a group may be only a fragment of its pathway.

reaction | equation | compartment | EC | gene rule | PMID
Nicotinamide amidohydrolase | H2O + Nicotinamide -> NH3 + Niacin | cytosol | 3.5.1.19, 3.5.1.4 | 1590_._154_._peg_._1056 | -
Nicotinate D-ribonucleotide:diphosphate phosphoribosyltransferase | PPi + Nicotinate ribonucleotide <-> PRPP + Niacin | cytosol | 2.4.2.11 | 1590_._154_._peg_._1188 or 1590_._154_._peg_._2337 | -
Nicotinate-nucleotide:pyrophosphate phosphoribosyltransferase (carboxylating) | H+ + PRPP + Quinolinate -> CO2 + PPi + Nicotinate ribonucleotide | cytosol | 2.4.2.19 | 1590_._154_._peg_._3286 or 1590_._154_._peg_._2788 | -
ATP:nicotinamide-nucleotide adenylyltransferase | ATP + Nicotinate ribonucleotide <-> PPi + Deamido-NAD | cytosol | 2.7.7.1, 2.7.7.18 | 1590_._154_._peg_._80 or 1590_._154_._peg_._80 | -
deamido-NAD+:ammonia ligase (AMP-forming) | ATP + NH3 + Deamido-NAD -> NAD + PPi + AMP + 2 H+ | cytosol | 6.3.1.5, 6.3.5.1 | 1590_._154_._peg_._2338 | -
ATP:N-ribosylnicotinamide 5'-phosphotransferase | ATP + N-Ribosylnicotinamide <-> ADP + H+ + Nicotinamide ribonucleotide | cytosol | 2.7.1.22 | 1590_._154_._peg_._2536 or 1590_._154_._peg_._520 | -
ATP:nicotinamide-nucleotide adenylyltransferase | ATP + Nicotinamide ribonucleotide <-> NAD + PPi | cytosol | 2.7.7.1, 2.7.7.18 | 1590_._154_._peg_._80 | -
ATP:NAD+ 2'-phosphotransferase | ATP + NAD <-> NADP + ADP + H+ | cytosol | 2.7.1.23 | 1590_._154_._peg_._696 | -
L-aspartate:oxygen oxidoreductase | O2 + L-Aspartate -> H2O2 + H+ + Iminoaspartate | cytosol | 1.4.3.16 | 1590_._154_._peg_._3280 | -
glycerone phosphate:iminosuccinate alkyltransferase (cyclizing) | Glycerone-phosphate + Iminoaspartate -> 2 H2O + Phosphate + Quinolinate | cytosol | 2.5.1.72 | 1590_._154_._peg_._3281 | -

Genes: 1590_._154_._peg_._3281, 1590_._154_._peg_._3286, 1590_._154_._peg_._2788, 1590_._154_._peg_._1056, 1590_._154_._peg_._80, 1590_._154_._peg_._1188, 1590_._154_._peg_._2337, 1590_._154_._peg_._2536, 1590_._154_._peg_._520, 1590_._154_._peg_._696, 1590_._154_._peg_._3280, 1590_._154_._peg_._2338